Cardiolipin Biosynthesis CL(20:4(5Z,8Z,11Z,14Z)/22:6(4Z,7Z,10Z,13Z,16Z,19Z)/20:3(11Z,14Z,17Z)/20:3(11Z,14Z,17Z)) (SMP0343872)

Organism: Mus musculus
Category: Metabolite Pathway / Metabolic

Summary:
Cardiolipin (CL) is an important component of the inner mitochondrial membrane where it constitutes about 20% of the total lipid composition. It is essential for the optimal function of numerous enzymes that are involved in mitochondrial energy metabolism (Wikipedia). Cardiolipin biosynthesis occurs mainly in the mitochondria, but there also exists an alternative synthesis route for CDP-diacylglycerol that takes place in the endoplasmic reticulum. This second route may supplement this pathway. All membrane-localized enzymes are coloured dark green in the image. First, dihydroxyacetone phosphate (or glycerone phosphate) from glycolysis is used by the cytosolic enzyme glycerol-3-phosphate dehydrogenase [NAD(+)] to synthesize sn-glycerol 3-phosphate. Second, the mitochondrial outer membrane enzyme glycerol-3-phosphate acyltransferase esterifies an acyl-group to the sn-1 position of sn-glycerol 3-phosphate to form 1-acyl-sn-glycerol 3-phosphate (lysophosphatidic acid or LPA). Third, the enzyme 1-acyl-sn-glycerol-3-phosphate acyltransferase converts LPA into phosphatidic acid (PA or 1,2-diacyl-sn-glycerol 3-phosphate) by esterifying an acyl-group to the sn-2 position of the glycerol backbone. PA is then transferred to the inner mitochondrial membrane to continue cardiolipin synthesis. Fourth, magnesium-dependent phosphatidate cytidylyltransferase catalyzes the conversion of PA into CDP-diacylglycerol. Fifth, CDP-diacylglycerol--glycerol-3-phosphate 3-phosphatidyltransferase synthesizes phosphatidylglycerophosphate (PGP). Sixth, phosphatidylglycerophosphatase and protein-tyrosine phosphatase dephosphorylates PGP to form phosphatidylglycerol (PG). Last, cardiolipin synthase catalyzes the synthesis of cardiolipin by transferring a phosphatidyl group from a second CDP-diacylglycerol to PG. It requires a divalent metal cation cofactor.

Reactions among these elements:
1. Dihydroxyacetone phosphate + NADH => Glycerol 3-phosphate + NAD; catalyst: Glycerol-3-phosphate dehydrogenase [NAD(+)], cytoplasmic (Gpd1)
2. Arachidonyl-CoA + Glycerol 3-phosphate => Coenzyme A + LysoPA(20:4(5Z,8Z,11Z,14Z)/0:0); catalyst: Glycerol-3-phosphate acyltransferase (Gpam)
3. LysoPA(20:4(5Z,8Z,11Z,14Z)/0:0) + Docosahexaenoyl-CoA => PA(20:4(5Z,8Z,11Z,14Z)/22:6(4Z,7Z,10Z,13Z,16Z,19Z)) + Coenzyme A; catalyst: 1-Acyl-sn-glycerol-3-phosphate acyltransferase epsilon (Agpat5)
4. Cytidine triphosphate + PA(20:4(5Z,8Z,11Z,14Z)/22:6(4Z,7Z,10Z,13Z,16Z,19Z)) => Pyrophosphate + CDP-DG(20:4(5Z,8Z,11Z,14Z)/22:6(4Z,7Z,10Z,13Z,16Z,19Z)); catalyst: Phosphatidate cytidylyltransferase 2 (Cds2)
5. CDP-DG(20:4(5Z,8Z,11Z,14Z)/22:6(4Z,7Z,10Z,13Z,16Z,19Z)) + Glycerol 3-phosphate => PGP(20:4(5Z,8Z,11Z,14Z)/22:6(4Z,7Z,10Z,13Z,16Z,19Z)) + Cytidine monophosphate; catalyst: CDP-diacylglycerol--glycerol-3-phosphate 3-phosphatidyltransferase, mitochondrial (Pgs1)

Proteins:
Glycerol-3-phosphate dehydrogenase [NAD(+)], cytoplasmic (Gpd1, P13707); Glycerol-3-phosphate dehydrogenase [NAD(+)], cytoplasmic (Gpd1, Q5DTS5); 1-Acyl-sn-glycerol-3-phosphate acyltransferase epsilon (Agpat5, Q9D1E8); 1-acyl-sn-glycerol-3-phosphate acyltransferase epsilon (Agpat5, Q8CGN6); Phosphatidate cytidylyltransferase 2 (Cds2, Q99L43); Phosphatidate cytidylyltransferase 2 (Cds2, Q6NSU1); CDP-diacylglycerol--glycerol-3-phosphate 3-phosphatidyltransferase, mitochondrial (Pgs1, Q8BHF7); CDP-diacylglycerol--glycerol-3-phosphate 3-phosphatidyltransferase, mitochondrial (Pgs1, Q8R4R7); Phosphatidylglycerophosphatase and protein-tyrosine phosphatase 1 (Ptpmt1, Q66GT5); Phosphatidylglycerophosphatase and protein-tyrosine phosphatase 1 (Ptpmt1, Q9D622); Glycerol-3-phosphate acyltransferase; Cardiolipin synthase

Genes in the diagram:
Gpam, Crls1

Metabolites:
Arachidonyl-CoA; CDP-DG(20:4(5Z,8Z,11Z,14Z)/22:6(4Z,7Z,10Z,13Z,16Z,19Z)); Coenzyme A; Cytidine monophosphate; Cytidine triphosphate; Dihydroxyacetone phosphate; Docosahexaenoyl-CoA; Glycerol 3-phosphate; Hydrogen Ion; LysoPA(20:4(5Z,8Z,11Z,14Z)/0:0); NAD; NADH; PA(20:4(5Z,8Z,11Z,14Z)/22:6(4Z,7Z,10Z,13Z,16Z,19Z)); PG(16:0/16:0); PGP(20:4(5Z,8Z,11Z,14Z)/22:6(4Z,7Z,10Z,13Z,16Z,19Z)); Phosphate; Pyrophosphate; Water

References:
PMID 3027100, PMID 3755721, PMID 3015943, PMID 1721057, PMID 16682971, PMID 16141072